# Cardiolipin Biosynthesis CL(i-13:0/a-25:0/i-20:0/a-15:0) (SMP0056815, PW057736)

Organism: Homo sapiens
Category: Disease

## Reactions and transport
1. NADH + Dihydroxyacetone phosphate + Hydrogen Ion => NAD + Glycerol 3-phosphate; enzyme: Glycerol-3-phosphate dehydrogenase [NAD(+)], cytoplasmic (GPD1)
2. Isotridecanoyl-CoA + Glycerol 3-phosphate => Coenzyme A + LPA(i-13:0/0:0); enzyme: Glycerol-3-phosphate acyltransferase 1, mitochondrial (GPAM)
3. LPA(i-13:0/0:0) + Anteisopentacosanoyl-CoA => Coenzyme A + PA(i-13:0/a-25:0); enzyme: 1-acyl-sn-glycerol-3-phosphate acyltransferase epsilon (AGPAT5)
4. Cytidine triphosphate + PA(i-13:0/a-25:0) => CDP-DG(i-13:0/a-25:0) + Pyrophosphate; enzyme: Phosphatidate cytidylyltransferase 2 (CDS2); EC 2.7.7.41
5. CDP-DG(i-13:0/a-25:0) + Glycerol 3-phosphate => Cytidine monophosphate + PGP(i-13:0/a-25:0); enzyme: CDP-diacylglycerol--glycerol-3-phosphate 3-phosphatidyltransferase, mitochondrial (PGS1); EC 2.7.8.5
6. Water + PGP(i-13:0/a-25:0) => PG(i-13:0/a-25:0) + Phosphate; enzyme: Phosphatidylglycerophosphatase and protein-tyrosine phosphatase 1 (PTPMT1)
7. CDP-DG(i-20:0/a-15:0) + PG(i-13:0/a-25:0) => Cytidine monophosphate + CL(i-13:0/a-25:0/i-20:0/a-15:0); enzyme: Cardiolipin synthase (CRLS1)

## Linked pathways
Glycolysis via Dihydroxyacetone phosphate

## Proteins
Phosphatidate cytidylyltransferase 2 (CDS2, O95674); Cardiolipin synthase (CRLS1, Q9UJA2); CDP-diacylglycerol--glycerol-3-phosphate 3-phosphatidyltransferase, mitochondrial (PGS1, Q32NB8); Glycerol-3-phosphate acyltransferase 1, mitochondrial (GPAM, Q9HCL2); Glycerol-3-phosphate dehydrogenase [NAD(+)], cytoplasmic (GPD1, P21695); Phosphatidylglycerophosphatase and protein-tyrosine phosphatase 1 (PTPMT1, Q8WUK0); 1-acyl-sn-glycerol-3-phosphate acyltransferase epsilon (AGPAT5, Q9NUQ2)

## Metabolites
Anteisopentacosanoyl-CoA; CDP-DG(i-13:0/a-25:0); CDP-DG(i-20:0/a-15:0); CL(i-13:0/a-25:0/i-20:0/a-15:0); Coenzyme A; Cytidine monophosphate; Cytidine triphosphate; Dihydroxyacetone phosphate; Glycerol 3-phosphate; Hydrogen Ion; Isotridecanoyl-CoA; LPA(i-13:0/0:0); NAD; NADH; PA(i-13:0/a-25:0); PG(i-13:0/a-25:0); PGP(i-13:0/a-25:0); Phosphate; Pyrophosphate; Water

## Summary
Cardiolipin (CL) is an important component of the inner mitochondrial membrane where it constitutes about 20% of the total lipid composition. It is essential for the optimal function of numerous enzymes that are involved in mitochondrial energy metabolism. (Wikipedia) Cardiolipin biosynthesis occurs mainly in the mitochondria, but there also exists an alternative synthesis route for CDP-diacylglycerol that takes place in the endoplasmic reticulum. This second route may supplement this pathway. All membrane-localized enzymes are coloured dark green in the image. First, dihydroxyacetone phosphate (or glycerone phosphate) from glycolysis is used by the cytosolic enzyme glycerol-3-phosphate dehydrogenase [NAD(+)] to synthesize sn-glycerol 3-phosphate. Second, the mitochondrial outer membrane enzyme glycerol-3-phosphate acyltransferase esterifies an acyl-group to the sn-1 position of sn-glycerol 3-phosphate to form 1-acyl-sn-glycerol 3-phosphate (lysophosphatidic acid or LPA). Third, the enzyme 1-acyl-sn-glycerol-3-phosphate acyltransferase converts LPA into phosphatidic acid (PA or 1,2-diacyl-sn-glycerol 3-phosphate) by esterifying an acyl-group to the sn-2 position of the glycerol backbone. PA is then transferred to the inner mitochondrial membrane to continue cardiolipin synthesis. Fourth, magnesium-dependent phosphatidate cytidylyltransferase catalyzes the conversion of PA into CDP-diacylglycerol. Fifth, CDP-diacylglycerol--glycerol-3-phosphate 3-phosphatidyltransferase synthesizes phosphatidylglycerophosphate (PGP). Sixth, phosphatidylglycerophosphatase and protein-tyrosine phosphatase dephosphorylates PGP to form phosphatidylglycerol (PG). Last, cardiolipin synthase catalyzes the synthesis of cardiolipin by transferring a phosphatidyl group from a second CDP-diacylglycerol to PG. It requires a divalent metal cation cofactor. Newly synthesized cardiolipins undergo remodeling, a process carried out by the enzyme tafazzin. A mutated tafazzin gene disrupts this post-synthetic remodeling and causes Barth syndrome (BTHS), an X-linked human disease (PMID: 16973164). BTHS patients seem to lack acyl specificity and consequently, many potential cardiolipin species can exist (PMID: 16226238).

## References
PMID 16678169, PMID 21173190, PMID 22409430, PMID 18238778, PMID 16460752, PMID 24549054, PMID 7772607, PMID 14702039, PMID 17974005